AGORA2 Enterococcus faecalis Com 6: Aminosugar metabolism
Organism: Enterococcus faecalis Com 6
10 reactions and 13 genes.

- N-acetyl-D-glucosamine + ATP → N-acetyl-D-glucosamine 6-phosphate(2-) + ADP + H+ in the cytosol. N-Acetylglucosamine Kinase (EC 2.7.1.59), no gene assigned.
- N-acetyl-D-glucosamine 6-phosphate(2-) + H2O → Acetate + D-Glucosamine 6-phosphate in the cytosol. N-Acetylglucosamine-6-Phosphate Deacetylase (EC 3.5.1.25), encoded by UE7_RS15600 or UE7_RS09030.
- D-Glucosamine 6-phosphate + H2O → D-Fructose 6-phosphate + Ammonium in the cytosol. Glucosamine-6-Phosphate Deaminase (EC 3.5.99.6), encoded by UE7_RS05155 or UE7_RS05230.
- D-Fructose 6-phosphate + L-glutamine → D-Glucosamine 6-phosphate + L-glutamate in the cytosol. Glutamine-Fructose-6-Phosphate Transaminase (EC 2.6.1.16), encoded by 1158634.3.1705.peg.
- N-Acetyl-D-glucosamine 1-phosphate + H+ + UTP → Diphosphate + UDP-N-acetyl-alpha-D-glucosamine(2-) in the cytosol. UDP-N-Acetylglucosamine Diphosphorylase (EC 2.7.7.23), encoded by 1158634.3.97_5_4.peg.
- UDP-N-acetyl-alpha-D-glucosamine(2-) ⇌ UDP-N-acetyl-D-mannosamine in the cytosol. UDP-N-acetylglucosamine 2-epimerase (EC 5.1.3.14), encoded by UE7_RS15120.
- UDP-N-acetyl-D-mannosamine + Undecaprenyl diphospho N-acetyl-glucosamine ⇌ N-Acetyl-beta-D-mannosaminyl-1,4-N-acetyl-D- glucosaminyldiphosphoundecaprenol + H+ + UDP in the cytosol. beta-1,4-N-acetylmannosaminyltransferase (EC 2.4.1.187), no gene assigned.
- H2O + UDP-N-acetyl-alpha-D-glucosamine(2-) ⇌ N-acetyl-D-mannosamine + H+ + UDP in the cytosol. UDP-N-acetyl-D-glucosamine 2-epimerase (Hydrolysis) (EC 3.2.1.183, 5.1.3.14, 5.1.3.7), encoded by UE7_RS15120.
- UDP-N-acetyl-alpha-D-glucosamine(2-) ⇌ UDP-N-acetyl-D-galactosamine(2-) in the cytosol. UDP-N-Acetylglucosamine 4-Epimerase (EC 5.1.3.7), encoded by UE7_RS05395 or UE7_RS11940 or UE7_RS07635 or UE7_RS14710.
- Phosphoenolpyruvate + UDP-N-acetyl-alpha-D-glucosamine(2-) ⇌ phosphate + UDP-N-acetyl-3-O-(1-carboxyvinyl)-D-glucosamine in the cytosol. UDP-N-acetylglucosamine 1-carboxyvinyltransferase (EC 2.5.1.7), encoded by UE7_RS08335 or UE7_RS13880.